Glycine, serine, alanine, and threonine metabolism in Streptococcus pneumoniae 2061617
Subsystem of AGORA2 Streptococcus pneumoniae 2061617, a genome-scale metabolic model of Streptococcus pneumoniae 2061617, version 2.01. It holds 12 reactions and 10 genes.

reaction | equation | compartment | EC | gene rule | PMID
ASPKi: aspartate kinase, irreversible | L-aspartate + ATP => 4-Phospho-L-aspartate + ADP | cytosol | - | 914130.3.453.peg | -
ASAD: aspartate-semialdehyde dehydrogenase | L-Aspartate 4-semialdehyde + Nicotinamide adenine dinucleotide phosphate + hydrogenphosphate <=> 4-Phospho-L-aspartate + proton + Nicotinamide adenine dinucleotide phosphate - reduced | cytosol | 1.2.1.11 | 914130.3.1010_2.peg | -
CHOLSH: Choline sulfate sulfohydrolase | Choline sulfate + Water => Choline + proton + sulfate | cytosol | 3.1.6.6 | AMCSP02_RS11440 | -
HSDx: homoserine dehydrogenase (NADH) | L-homoserine + Nicotinamide adenine dinucleotide <=> L-Aspartate 4-semialdehyde + proton + Nicotinamide adenine dinucleotide - reduced | cytosol | 1.1.1.3 | 914130.3.1295.peg | -
HSDy: homoserine dehydrogenase (NADPH) | L-homoserine + Nicotinamide adenine dinucleotide phosphate <=> L-Aspartate 4-semialdehyde + proton + Nicotinamide adenine dinucleotide phosphate - reduced | cytosol | 1.1.1.3 | 914130.3.1295.peg | -
HSK: homoserine kinase | ATP + L-homoserine => ADP + proton + O-phosphonato-L-homoserine(2-) | cytosol | 2.7.1.39 | 914130.3.1294_6.peg | -
THRS: Threonine Synthase | Water + O-phosphonato-L-homoserine(2-) => hydrogenphosphate + L-threonine | cytosol | 4.2.3.1 | 914130.3.2.peg | -
THRD_L: L-Threonine Deaminase | L-threonine => 2-Oxobutanoate + Ammonium | cytosol | 4.3.1.19 | 914130.3.487_1.peg | -
PGCDr: 3-Phospho-D-glycerateNAD+ 2-oxidoreductase | 3-Phospho-D-glycerate + Nicotinamide adenine dinucleotide <=> 3-phosphonatooxypyruvate(3-) + proton + Nicotinamide adenine dinucleotide - reduced | cytosol | 1.1.1.95 | - | -
PSERT: Phosphoserine Transaminase | 3-phosphonatooxypyruvate(3-) + L-glutamate => 2-Oxoglutarate + O-Phospho-L-serine | cytosol | 2.6.1.52 | - | -
PSP_L: Phosphoserine Phosphatase (L-Serine) | Water + O-Phospho-L-serine => hydrogenphosphate + L-serine | cytosol | 3.1.3.3 | 914130.3.1131_4.peg or 914130.3.1132_4.peg | -
GHMT2r: Glycine Hydroxymethyltransferase, Reversible | L-serine + 5,6,7,8-Tetrahydrofolate <=> Glycine + Water + 5,10-Methylenetetrahydrofolate | cytosol | 2.1.2.1 | 914130.3.1020.peg | -